641147.8 (emmamglass/ProbioticsAndWomensHealth): Peptidoglycan biosynthesis
Organism: Simonsiella muelleri ATCC 29453
8 reactions and 11 genes.
The model file names no subsystems; reactions are grouped by the subsystem or pathway that their identifiers have in BiGG, VMH, KEGG or MetaCyc, so a group may be only a fragment of its pathway.
Gene identifiers with a prefix, such as psed:DM292_00360, appear to be sequence matches in KEGG and can belong to other species.

- Bactoprenyl diphosphate + H2O => Phosphate + 2 H+ + Undecaprenylphosphate in the cytosol. Undecaprenyl-diphosphate phosphohydrolase (EC 3.6.1.27), encoded by psed:DM292_00360 or cari:FNU76_10650 or smur:BWP33_02305.
- Undecaprenylphosphate + UDPMurAc(oyl-L-Ala-D-gamma-Glu-L-Lys-D-Ala-D-Ala) <=> MurAc(oyl-L-Ala-D-gamma-Glu-L-Lys-D-Ala-D-Ala)-diphospho- undecaprenol + UMP in the cytosol. Udpmurac(Oyl-L-Ala-D-Gamma-Glu-L-Lys-D-Ala-D-Ala):Undecaprenyl-Phosphate Phospho-N-Acetylmuramoyl-Pentapeptide-Transferase (EC 2.7.8.13), encoded by aff:H3L97_10525 or nel:NELON_02880.
- UDP-N-acetylmuramoyl-L-alanyl-D-glutamyl-6-carboxy-L-lysyl-D-alanyl- D-alanine + Undecaprenylphosphate <=> Undecaprenyl-diphospho-N-acetylmuramoyl-L-alanyl-D-glutamyl-meso-2-6-diaminopimeloyl-D-alanyl-D-alanine + UMP in the cytosol. Udp-N-Acetylmuramoyl-L-Alanyl-Gamma-D-Glutamyl-Meso-2,6-Diaminopimeloyl-D-Alanyl-D-Alanine:Undecaprenyl-Phosphate Phospho-N-Acetylmuramoyl-Pentapeptide-Transferase (EC 2.7.8.13), encoded by aff:H3L97_10525 or nel:NELON_02880.
- Undecaprenyl-diphospho-N-acetylmuramoyl-L-alanyl-D-glutamyl-meso-2-6-diaminopimeloyl-D-alanyl-D-alanine + UDP-N-acetylglucosamine <=> Undecaprenyl-diphospho-N-acetylmuramoyl--N-acetylglucosamine-L-ala-D-glu-meso-2-6-diaminopimeloyl-D-ala-D-ala + UDP in the cytosol. Udp-N-Acetyl-D-Glucosamine:Undecaprenyl-Diphospho-N-Acetylmuramoyl-L-Alanyl-Gamma-D-Glutamyl-Meso-2,6-Diaminopimeloyl-D-Alanyl-D-Alanine 4-Beta-N-Acetylglucosaminlytransferase (EC 2.4.1.227), encoded by smur:BWP33_05580 or lxy:O159_16300.
- UDP-N-acetylglucosamine + MurAc(oyl-L-Ala-D-gamma-Glu-L-Lys-D-Ala-D-Ala)-diphospho- undecaprenol <=> Undecaprenyl-diphospho-N-acetylmuramoyl-(N-acetylglucosamine)-L-alanyl-gamma-D-glutamyl-L-lysyl-D-alanyl-D-alanine + UDP in the cytosol. Udp-N-Acetyl-D-Glucosamine:N-Acetyl-Alpha-D-Muramyl(Oyl-L-Ala-Gamma-D-Glu-L-Lys-D-Ala-D-Ala)-Diphosphoundecaprenol 4-Beta-N-Acetylglucosaminlytransferase (EC 2.4.1.227), encoded by smur:BWP33_05580 or lxy:O159_16300.
- UDP-N-acetylmuramoyl-L-alanyl-D-glutamyl-L-lysine + ATP + Ala-Ala <=> UDP-N-acetylmuramoyl-L-alanyl-D-glutamyl-L-lysyl-D-alanyl-D-alanine + ADP + Phosphate + H+ in the cytosol. Udp-N-Acetylmuramoyl-L-Alanyl-D-Glutamyl-L-Lysine:Alanyl-D-Alanine Ligase (Adp-Forming) (EC 6.3.2.10), encoded by halk:CUU95_12670 or smur:BWP33_05750 or hmo:HM1_1592 or kim:G3T16_04170.
- ATP + L-Lysine + UDP-N-acetylmuramoyl-L-alanyl-D-glutamate => UDP-N-acetylmuramoyl-L-alanyl-gamma-D-glutamyl-L-lysine + ADP + Phosphate + H+ in the cytosol. UDP-N-acetylmuramoyl-L-alanyl-D-glutamate:L-lysine ligase (EC 6.3.2.7), no gene assigned.
- ATP + Ala-Ala + UDP-N-acetylmuramoyl-L-alanyl-gamma-D-glutamyl-L-lysine => UDPMurAc(oyl-L-Ala-D-gamma-Glu-L-Lys-D-Ala-D-Ala) + ADP + Phosphate + H+ in the cytosol. UDP-N-acetylmuramoyl-L-alanyl-D-glutamyl-L-lysine:alanyl-D-alanine (EC 6.3.2.10), no gene assigned.

Genes: aff:H3L97_10525, nel:NELON_02880, psed:DM292_00360, cari:FNU76_10650, smur:BWP33_02305, halk:CUU95_12670, smur:BWP33_05750, hmo:HM1_1592, kim:G3T16_04170, smur:BWP33_05580, lxy:O159_16300